ModelinRefCondition_sqdg180_c (bgoli/cbmpy-dev): Galactolipids metabolism
Organism: an organism or community that the file does not name
23 reactions.
The model file names no subsystems; reactions are grouped by the subsystem or pathway that their identifiers have in BiGG, VMH, KEGG or MetaCyc, so a group may be only a fragment of its pathway.

- H2O + 1,2-dioctadec-6-9-12-trienoyl-sn-glycerol 3-phosphate -> Phosphate + 1,2-Diacyl-sn-glycerol (dioctadec-6-9-12-trienoyl, n-C18_3) in the cytosol. Phosphatidate phosphatase (n-C18_3), no gene assigned.
- UDPgalactose + 1,2-Diacyl-sn-glycerol (dioctadec-6-9-12-trienoyl, n-C18_3) -> H+ + UDP + 1,2-Diacyl-3-beta-D-galactosyl-sn-glycerol (n-C18_3) in the cytosol. UDPgalactose_1,2-diacylglycerol 3-beta-D-galactosyltransferase (n-C18_3), no gene assigned.
- UDPgalactose + 1,2-Diacyl-3-beta-D-galactosyl-sn-glycerol (n-C18_3) -> UDP + Digalactosyl-diacylglycerol(n-C18_3) in the cytosol. digalactosyldiacylglycerol synthase (n-C18_3), no gene assigned.
- H2O + 1,2-dioctadec-9-enoyl-sn-glycerol 3-phosphate -> Phosphate + 1,2-Diacyl-sn-glycerol (dioctadec-9-enoyl, n-C18_1) in the cytosol. Phosphatidate phosphatase (n-C18_1), no gene assigned.
- UDPgalactose + 1,2-Diacyl-sn-glycerol (dioctadec-9-enoyl, n-C18_1) -> H+ + UDP + 1,2-Diacyl-3-beta-D-galactosyl-sn-glycerol (n-C18_1) in the cytosol. UDPgalactose_1,2-diacylglycerol 3-beta-D-galactosyltransferase (n-C18_1), no gene assigned.
- UDPgalactose + 1,2-Diacyl-3-beta-D-galactosyl-sn-glycerol (n-C18_1) -> UDP + Digalactosyl-diacylglycerol(n-C18_1) in the cytosol. digalactosyldiacylglycerol synthase (n-C18_1), no gene assigned.
- H2O + 1,2-dioctadec-6-9-12-15-tetraenoyl-sn-glycerol 3-phosphate -> Phosphate + 1,2-Diacyl-sn-glycerol (dioctadec-6-9-12-15-tetraenoyl, n-C18_4) in the cytosol. Phosphatidate phosphatase (n-C18_4), no gene assigned.
- UDPgalactose + 1,2-Diacyl-sn-glycerol (dioctadec-6-9-12-15-tetraenoyl, n-C18_4) -> H+ + UDP + 1,2-Diacyl-3-beta-D-galactosyl-sn-glycerol (n-C18_4) in the cytosol. UDPgalactose_1,2-diacylglycerol 3-beta-D-galactosyltransferase (n-C18_4), no gene assigned.
- UDPgalactose + 1,2-Diacyl-3-beta-D-galactosyl-sn-glycerol (n-C18_4) -> UDP + Digalactosyl-diacylglycerol(n-C18_4) in the cytosol. digalactosyldiacylglycerol synthase (n-C18_4), no gene assigned.
- H2O + 1,2-dioctadec-9-12-dienoyl-sn-glycerol 3-phosphate -> Phosphate + 1,2-Diacyl-sn-glycerol (dioctadec-9-12-dienoyl, n-C18_2) in the cytosol. Phosphatidate phosphatase (n-C18_2), no gene assigned.
- UDPgalactose + 1,2-Diacyl-sn-glycerol (dioctadec-9-12-dienoyl, n-C18_2) -> H+ + UDP + 1,2-Diacyl-3-beta-D-galactosyl-sn-glycerol (n-C18_2) in the cytosol. UDPgalactose_1,2-diacylglycerol 3-beta-D-galactosyltransferase (n-C18_2), no gene assigned.
- UDPgalactose + 1,2-Diacyl-3-beta-D-galactosyl-sn-glycerol (n-C18_2) -> UDP + Digalactosyl-diacylglycerol(n-C18_2) in the cytosol. digalactosyldiacylglycerol synthase (n-C18_2), no gene assigned.
- UDPgalactose + 1,2-Diacyl-sn-glycerol (dihexadecanoyl, n-C16_0) -> H+ + 1,2-Diacyl-3-beta-D-galactosyl-sn-glycerol (n-C16) + UDP in the cytosol. UDPgalactose_1,2-diacylglycerol 3-beta-D-galactosyltransferase (n-C16_0), no gene assigned.
- UDPgalactose + 1,2-Diacyl-3-beta-D-galactosyl-sn-glycerol (n-C16) -> Digalactosyl-diacylglycerol(n-C16) + UDP in the cytosol. digalactosyldiacylglycerol synthase (n-C16_0), no gene assigned.
- UDPgalactose + 1,2-Diacyl-sn-glycerol (dihexadec-9-enoyl, n-C16_1) -> H+ + UDP + 1,2-Diacyl-3-beta-D-galactosyl-sn-glycerol (n-C16_1) in the cytosol. UDPgalactose_1,2-diacylglycerol 3-beta-D-galactosyltransferase (n-C16_1), no gene assigned.
- UDPgalactose + 1,2-Diacyl-3-beta-D-galactosyl-sn-glycerol (n-C16_1) -> UDP + Digalactosyl-diacylglycerol(n-C16_1) in the cytosol. digalactosyldiacylglycerol synthase (n-C16_1), no gene assigned.
- UDPgalactose + 1,2-Diacyl-sn-glycerol (dioctadec-11-enoyl, n-C18_1) -> H+ + UDP + 1,2-Diacyl-3-beta-D-galactosyl-sn-glycerol (n-C18_1) in the cytosol. UDPgalactose_1,2-diacylglycerol 3-beta-D-galactosyltransferase (n-C18_1), no gene assigned.
- UDPgalactose + 1,2-Diacyl-3-beta-D-galactosyl-sn-glycerol (n-C18_1) -> UDP + Digalactosyl-diacylglycerol(n-C18_1) in the cytosol. digalactosyldiacylglycerol synthase (n-C18_1), no gene assigned.
- UDPgalactose + 1,2-Diacyl-sn-glycerol (dioctadecanoyl, n-C18_0) -> H+ + UDP + 1,2-Diacyl-3-beta-D-galactosyl-sn-glycerol (n-C18_0) in the cytosol. UDPgalactose_1,2-diacylglycerol 3-beta-D-galactosyltransferase (n-C18_0), no gene assigned.
- UDPgalactose + 1,2-Diacyl-3-beta-D-galactosyl-sn-glycerol (n-C18_0) -> UDP + Digalactosyl-diacylglycerol(n-C18_0) in the cytosol. digalactosyldiacylglycerol synthase (n-C18_0), no gene assigned.
- H2O + 1,2-dioctadec-9-12-15-trienoyl-sn-glycerol 3-phosphate -> Phosphate + 1,2-Diacyl-sn-glycerol (dioctadec-9-12-15-trienoyl, n-C18_3) in the cytosol. Phosphatidate phosphatase (n-C18_3), no gene assigned.
- UDPgalactose + 1,2-Diacyl-sn-glycerol (dioctadec-9-12-15-trienoyl, n-C18_3) -> H+ + UDP + 1,2-Diacyl-3-beta-D-galactosyl-sn-glycerol (n-C18_3) in the cytosol. UDPgalactose_1,2-diacylglycerol 3-beta-D-galactosyltransferase (n-C18_3), no gene assigned.
- UDPgalactose + 1,2-Diacyl-3-beta-D-galactosyl-sn-glycerol (n-C18_3) -> UDP + Digalactosyl-diacylglycerol(n-C18_3) in the cytosol. digalactosyldiacylglycerol synthase (n-C18_3), no gene assigned.